Penicillin and cephalosporin biosynthesis in Mycobacterium avium (strain 104)
Subsystem of Path2Models BMID000000140977, a genome-scale metabolic model of Mycobacterium avium (strain 104). It holds 2 reactions and 2 genes.
The model assigns no subsystems; reactions are grouped by the KEGG pathway of their KEGG reaction, so a group may be only a fragment of its pathway. Arrows are two-way because the pipeline did not curate directions.

1. cephalosporin C:oxygen oxidoreductase (deaminating) (MNXR10221_i), EC 1.4.3.3
   NH4(+) + hydrogen peroxide + (7R)-7-(5-carboxy-5-oxopentanamido)cephalosporanate(2-) <=> cephalosporin C(1-) + H2O + dioxygen  (intracellular)
   Genes: MAV_2796
   KEGG R07400

2. Penicillin hydrolase (MNXR60099_i), EC 3.5.2.6
   H2O + penicillin <=> penicilloic acid  (intracellular)
   Genes: MAV_1030
   KEGG R06363